Tryptophan metabolism in Salmonella enterica subsp enterica serovar Bareilly str 07 0873
Subsystem of AGORA2 Salmonella enterica subsp enterica serovar Bareilly str 07 0873, a genome-scale metabolic model of Salmonella enterica subsp enterica serovar Bareilly str 07 0873, version 2.01. It holds 17 reactions and 29 genes.

reaction | equation | compartment | EC | gene rule | PMID
5HLTDL: 5-Hydroxy-L-Tryptophan Decarboxy-Lyase | 5-hydroxy-L-tryptophan + H+ → CO2 + Serotonin | cytosol | 4.1.1.28 | WP_001005548.1 or L091_RS0117990 | -
5HXKYNDCL: 5-Hydroxykynurenamine Decarboxy-Lyase | 5-hydroxykynurenine + H+ → 5-Hydroxykynurenamine + CO2 | cytosol | 4.1.1.28 | L091_RS0117990 or WP_001005548.1 | -
ACACT1r: Acetyl Coenzyme A C-Acetyltransferase | 2 Acetyl-CoA ⇌ Acetoacetyl-CoA + CoA | cytosol | 2.3.1.9 | (WP_000438632.1 or L091_RS0105900 or L091_RS0115880 or WP_023239195.1) or (L091_RS0123545 or L091_RS0105900 or WP_000665988.1 or L091_RS0115880) | -
ANS: anthranilate synthase | chorismate + L-glutamine → anthranilate + L-glutamate + H+ + Pyruvate | cytosol | 4.1.3.27 | 1328327.3.4313_1.peg or 1328327.3.4314_2_5.peg | -
ANPRT: anthranilate phosphoribosyltransferase | anthranilate + 5-Phospho-alpha-D-ribose 1-diphosphate → Diphosphate + N-(5-Phospho-D-ribosyl)anthranilate | cytosol | 2.4.2.18 | 1328327.3.4314_2_5.peg | -
PRAI: phosphoribosylanthranilate isomerase | N-(5-Phospho-D-ribosyl)anthranilate ⇌ 1-(2-Carboxyphenylamino)-1-deoxy-D-ribulose 5-phosphate | cytosol | 5.3.1.24 | 1328327.3.4315_9_6.peg | -
IGPS: indole-3-glycerol-phosphate synthase | 1-(2-Carboxyphenylamino)-1-deoxy-D-ribulose 5-phosphate + H+ → C-(3-Indolyl)-glycerol 3-phosphate + CO2 + H2O | cytosol | 4.1.1.48 | 1328327.3.4315_9_6.peg | -
TRPS1: tryptophan synthase (indoleglycerol phosphate) | C-(3-Indolyl)-glycerol 3-phosphate + L-serine → Glyceraldehyde 3-phosphate + H2O + L-tryptophan | cytosol | 4.2.1.20 | 1328327.3.4316_11.peg or 1328327.3.4317_10.peg | -
TRPS3r: (1S,2R)-1-C-(indol-3-yl)glycerol 3-phosphate | C-(3-Indolyl)-glycerol 3-phosphate ⇌ Glyceraldehyde 3-phosphate + Indole | cytosol | 4.2.1.20 | (L091_RS0121350 and L091_RS0121345) or L091_RS0119625 | -
TRPS2: tryptophan synthase (indole) | Indole + L-serine → H2O + L-tryptophan | cytosol | 4.2.1.122, 4.2.1.20 | (L091_RS0121345 and L091_RS0121350) or L091_RS0119625 | -
LTDCL: L-Tryptophan Decarboxy-Lyase | H+ + L-tryptophan → CO2 + Tryptamine | cytosol | 4.1.1.28 | L091_RS0117990 or WP_001005548.1 | -
TRPAS2i: Tryptophanase (L-tryptophan) irreversible | H2O + L-tryptophan → Indole + Ammonium + Pyruvate | cytosol | - | L091_RS0114885 or WP_023239417.1 | -
ANS2: anthranilate synthase 2 | chorismate + Ammonium → anthranilate + H2O + H+ + Pyruvate | cytosol | 4.1.3.27 | (L091_RS0121335 and L091_RS0121330) or (L091_RS0119645 or WP_000052225.1) | -
FEDHPNTOR: 5-(2-Formylethyl)-4,6-dihydroxypicolinate: NADP+ Oxidoreductase | 5-(beta-Formylethyl)-4,6-dihydroxypicolinate + H2O + NADP+ ⇌ 5-(beta-Carboxyethyl)-4,6-dihydroxypicolinate + 2 H+ + NADPH | cytosol | - | WP_001289138.1 or WP_000799937.1 or L091_RS0110645 | -
FEDHPOR: 5-(2-Formylethyl)-4,6-dihydroxypicolinate: NAD+ Oxidoreductase | 5-(beta-Formylethyl)-4,6-dihydroxypicolinate + H2O + NAD+ ⇌ 5-(beta-Carboxyethyl)-4,6-dihydroxypicolinate + 2 H+ + NADH | cytosol | - | WP_001289138.1 or WP_000799937.1 or L091_RS0110645 | -
HMR_4227: Catalase | 2 3-hydroxyanthranilate + 4 O2 → Cinnavalininate + 2 Hydrogen peroxide + 4 H+ + 2 superoxide | cytosol | 1.11.1.6 | L091_RS0106655 or WP_000019102.1 or L091_RS0118050 | -
PCLAD: Picolinic Acid Decarboxylase | cis,cis-2-amino-3-(3-oxoprop-1-enyl)but-2-enedioate + H+ → 2-aminomuconate 6-semialdehyde(1-) + CO2 | cytosol | 4.1.1.45 | WP_001265689.1 | -